AGORA2 Campylobacter jejuni subsp jejuni 53161: Aminosugar metabolism
Organism: Campylobacter jejuni subsp jejuni 53161
11 reactions and 16 genes.

1. N-Acetylneuraminate 9-Phosphate Pyruvate-Lyase (Pyruvate-Phosphorylating) (ACNAM9PL), EC 2.5.1.57
   N-acetyl-D-mannosamine 6-phosphate(2-) + H2O + Phosphoenolpyruvate -> N-Acetylneuraminate 9-phosphate + phosphate  (cytosol)
   Genes: WP_002852836.1

2. UDPglucosamine 4-epimerase (G4E)
   UDP-glucosamine <-> UDP-galactosamine  (cytosol)
   Genes: CJE14_RS00330 or CJE14_RS01110 or CJE14_RS05795 or WP_002869588.1

3. Glutamine-Fructose-6-Phosphate Transaminase (GF6PTA), EC 2.6.1.16
   D-Fructose 6-phosphate + L-glutamine -> D-Glucosamine 6-phosphate + L-glutamate  (cytosol)
   Genes: 889220.3.202.peg

4. UDP-N-Acetylglucosamine Diphosphorylase (UAGDP), EC 2.7.7.23
   N-Acetyl-D-glucosamine 1-phosphate + H+ + UTP -> Diphosphate + UDP-N-acetyl-alpha-D-glucosamine(2-)  (cytosol)
   Genes: 889220.3.1568_5_4.peg

5. UDP-N-acetylglucosamine 2-epimerase (UAG2E), EC 5.1.3.14
   UDP-N-acetyl-alpha-D-glucosamine(2-) <-> UDP-N-acetyl-D-mannosamine  (cytosol)
   Genes: WP_032583843.1 or CJE14_RS01465

6. UDP-N-acetyl-D-glucosamine 2-epimerase (Hydrolysis) (UAG2EMA), EC 3.2.1.183, 5.1.3.14, 5.1.3.7
   H2O + UDP-N-acetyl-alpha-D-glucosamine(2-) <-> N-acetyl-D-mannosamine + H+ + UDP  (cytosol)
   Genes: WP_032583843.1 or CJE14_RS01465

7. N-acetylneuraminate synthase (ACNAMS), EC 2.5.1.56, 4.1.3.19
   N-acetyl-D-mannosamine + H2O + Phosphoenolpyruvate -> N-acetylneuraminate + phosphate  (cytosol)
   Genes: WP_002799265.1 or WP_002852836.1

8. UDP-N-Acetylglucosamine 4-Epimerase (UAG4E), EC 5.1.3.7
   UDP-N-acetyl-alpha-D-glucosamine(2-) <-> UDP-N-acetyl-D-galactosamine(2-)  (cytosol)
   Genes: CJE14_RS05795 or CJE14_RS01110 or CJE14_RS00330 or WP_002869588.1

9. UDP-N-acetylglucosamine acyltransferase (UAGAAT), EC 2.3.1.129
   (R)-3-Hydroxytetradecanoyl-[acyl-carrier protein] + UDP-N-acetyl-alpha-D-glucosamine(2-) <-> acyl carrier protein + UDP-3-O-(3-hydroxytetradecanoyl)-N-acetylglucosamine  (cytosol)
   Genes: CJE14_RS07270 or WP_002859836.1

10. UDP-N-acetylglucosamine 1-carboxyvinyltransferase (EC 2.5.1.7) (UAGCVT_r)
   Phosphoenolpyruvate + UDP-N-acetyl-alpha-D-glucosamine(2-) <-> phosphate + UDP-N-acetyl-3-O-(1-carboxyvinyl)-D-glucosamine  (cytosol)
   Genes: CJE14_RS01940 or WP_002870028.1

11. UDPgalactopyranose mutase (UDPGALM), EC 5.4.99.9
   UDP-D-galactose(2-) -> UDP-D-galacto-1,4-furanose  (cytosol)
   Genes: WP_002886865.1 or CJE14_RS01000